Exchange and demand reactions in an organism or community that the file does not name
Subsystem of 397 (emmaatlls/git_repository_emma), a genome-scale metabolic model of an organism or community that the file does not name. It holds 10 reactions.

Boundary reactions, extracellular space, both ways: Arbutin 6-phosphate; D-Galacturonate; D-Malate; Propanoyl phosphate; Salicylate.

Boundary reactions, cytosol, leaves the system: 5'-deoxyribose; 2-Octaprenyl-6-hydroxyphenol; 4-Hydroxy-benzyl alcohol; Heme O C49H56FeN4O5; Molybdate.